KB18 (AGStecher/OMM12-Resource): glucosinolate biosynthesis from trihomomethionine
Organism: Acutalibacter muris
7 reactions and 2 genes.

reaction | equation | compartment | EC | gene rule | PMID
rxn00566_c0: L-Cysteine hydrogen-sulfide-lyase (deaminating; pyruvate-forming) | H2O + L-Cysteine → Pyruvate + H+ + NH3 + H2S | cytosol | 4.4.1.1, 4.2.1.15 | QQR29007_1 or QQR29623_1 | -
rxn01735_c0: L-Cystine L-Cysteine-lyase (deaminating) | H2O + L-Cystine ⇌ Pyruvate + NH3 + Thiocysteine | cytosol | 4.4.1.1, 4.2.1.15 | QQR29007_1 or QQR29623_1 | -
rxn00950_c0: Cystathionine L-homocysteine-lyase (deaminating) | H2O + Cystathionine → Pyruvate + NH3 + Homocysteine | cytosol | 4.4.1.13, 4.4.1.6, 4.4.1.8 | QQR29007_1 or QQR29623_1 | -
rxn03379_c0: Selenocystathionine L-homocysteine-lyase (deaminating) | H2O + Selenocystathionine → Pyruvate + NH3 + Selenohomocysteine | cytosol | 4.4.1.13, 4.4.1.6, 4.4.1.8 | QQR29007_1 or QQR29623_1 | -
rxn06282_c0: S-Alkyl-L-cysteine alkylthiol-lyase (deaminating) | H+ + H2O + S-Alkyl-L-cysteine → Pyruvate + NH3 + Alkyl thiol | cytosol | 4.4.1.13, 4.4.1.6, 4.4.1.8 | QQR29007_1 or QQR29623_1 | -
rxn06404_c0: RS-CH2-CH(NH3+)COO- thiol-lyase (deaminating) | H+ + H2O + S-Aryl-L-cysteine → Pyruvate + NH3 + RSH | cytosol | 4.4.1.13, 4.4.1.6, 4.4.1.8 | QQR29007_1 or QQR29623_1 | -
rxn15166_c0: L-cystathionine L-homocysteine-lyase (deaminating; pyruvate-forming) | H2O + (2R)-2-azaniumyl-4-{[(2R)-2-azaniumyl-2-carboxylatoethyl]sulfanyl}butanoate → Pyruvate + NH3 + Homocysteine | cytosol | 4.4.1.13, 4.4.1.6, 4.4.1.8 | QQR29007_1 or QQR29623_1 | -